A KEGG organism pathway
Organism: Cercospora beticola (Eukaryotes > Fungi > Ascomycetes > Dothideomycetes)
Projected from a reference pathway through KEGG orthologs, so not all of it need apply to this organism.

[Reaction sequence 1]
Step 1: Pyruvate => (S)-2-Acetolactate. (S)-2-Acetolactate + CO2 <=> 2 Pyruvate (R00226, EC 2.2.1.6). Catalysed by acetolactate synthase I/II/III large subunit: CB0940_06467; acetolactate synthase I/III small subunit: CB0940_04906.
Step 2: (S)-2-Acetolactate <=> 3-Hydroxy-3-methyl-2-oxobutanoic acid (R05071, EC 1.1.1.86). Catalysed by ketol-acid reductoisomerase: CB0940_07881.
Step 3: 3-Hydroxy-3-methyl-2-oxobutanoic acid => (R)-2,3-Dihydroxy-3-methylbutanoate. (R)-2,3-Dihydroxy-3-methylbutanoate + NADP+ <=> 3-Hydroxy-3-methyl-2-oxobutanoic acid + NADPH + H+ (R04440, EC 1.1.1.86). Catalysed by ketol-acid reductoisomerase: CB0940_07881.
  Alternative to steps 2-3: (S)-2-Acetolactate => (R)-2,3-Dihydroxy-3-methylbutanoate. (R)-2,3-Dihydroxy-3-methylbutanoate + NADP+ <=> (S)-2-Acetolactate + NADPH + H+ (R04439, EC 1.1.1.86). Catalysed by ketol-acid reductoisomerase: CB0940_07881.
Step 4: (R)-2,3-Dihydroxy-3-methylbutanoate => 3-Methyl-2-oxobutanoic acid. (R)-2,3-Dihydroxy-3-methylbutanoate <=> 3-Methyl-2-oxobutanoic acid + H2O (R04441, EC 4.2.1.9). Catalysed by dihydroxy-acid dehydratase: CB0940_03679, CB0940_07575, CB0940_08581.
Step 5: 3-Methyl-2-oxobutanoic acid <=> L-Valine. L-Valine + 2-Oxoglutarate <=> 3-Methyl-2-oxobutanoic acid + L-Glutamate (R01214, EC 2.6.1.42). Catalysed by branched-chain amino acid aminotransferase: CB0940_01472, CB0940_04892, CB0940_11543, CB0940_11781.
Step 6: New starting compound: 2-Oxobutanoate => (S)-2-Aceto-2-hydroxybutanoate. Pyruvate + 2-Oxobutanoate <=> (S)-2-Aceto-2-hydroxybutanoate + CO2 (R08648, EC 2.2.1.6). Catalysed by acetolactate synthase I/II/III large subunit: CB0940_06467; acetolactate synthase I/III small subunit: CB0940_04906.
Step 7: (S)-2-Aceto-2-hydroxybutanoate <=> (R)-3-Hydroxy-3-methyl-2-oxopentanoate (R05069, EC 1.1.1.86). Catalysed by ketol-acid reductoisomerase: CB0940_07881.
Step 8: (R)-3-Hydroxy-3-methyl-2-oxopentanoate => (R)-2,3-Dihydroxy-3-methylpentanoate. (R)-2,3-Dihydroxy-3-methylpentanoate + NADP+ <=> (R)-3-Hydroxy-3-methyl-2-oxopentanoate + NADPH + H+ (R05068, EC 1.1.1.86). Catalysed by ketol-acid reductoisomerase: CB0940_07881.
Step 9: (R)-2,3-Dihydroxy-3-methylpentanoate => (S)-3-Methyl-2-oxopentanoic acid. (R)-2,3-Dihydroxy-3-methylpentanoate <=> (S)-3-Methyl-2-oxopentanoic acid + H2O (R05070, EC 4.2.1.9). Catalysed by dihydroxy-acid dehydratase: CB0940_03679, CB0940_07575, CB0940_08581.
Step 10: (S)-3-Methyl-2-oxopentanoic acid <=> L-Isoleucine. L-Isoleucine + 2-Oxoglutarate <=> (S)-3-Methyl-2-oxopentanoic acid + L-Glutamate (R02199, EC 2.6.1.42). Catalysed by branched-chain amino acid aminotransferase: CB0940_01472, CB0940_04892, CB0940_11543, CB0940_11781.

[Reaction sequence 2]
Step 1: 5-Phospho-alpha-D-ribose 1-diphosphate => 1-(5-Phospho-D-ribosyl)-ATP. 1-(5-Phospho-D-ribosyl)-ATP + Diphosphate <=> ATP + 5-Phospho-alpha-D-ribose 1-diphosphate (R01071, EC 2.4.2.17). Catalysed by ATP phosphoribosyltransferase: CB0940_11143.
Step 2: 1-(5-Phospho-D-ribosyl)-ATP => Phosphoribosyl-AMP. 1-(5-Phospho-D-ribosyl)-ATP + H2O <=> Phosphoribosyl-AMP + Diphosphate (R04035, EC 3.6.1.31). Catalysed by phosphoribosyl-ATP pyrophosphohydrolase / phosphoribosyl-AMP cyclohydrolase / histidinol dehydrogenase: CB0940_11685.
Step 3: Phosphoribosyl-AMP => 5-(5-Phospho-D-ribosylaminoformimino)-1-(5-phosphoribosyl)-imidazole-4-carboxamide. Phosphoribosyl-AMP + H2O <=> 5-(5-Phospho-D-ribosylaminoformimino)-1-(5-phosphoribosyl)-imidazole-4-carboxamide (R04037, EC 3.5.4.19). Catalysed by phosphoribosyl-ATP pyrophosphohydrolase / phosphoribosyl-AMP cyclohydrolase / histidinol dehydrogenase: CB0940_11685.
Step 4: 5-(5-Phospho-D-ribosylaminoformimino)-1-(5-phosphoribosyl)-imidazole-4-carboxamide <=> N-(5'-Phospho-D-1'-ribulosylformimino)-5-amino-1-(5''-phospho-D-ribosyl)-4-imidazolecarboxamide (R04640, EC 5.3.1.16). Catalysed by phosphoribosylformimino-5-aminoimidazole carboxamide ribotide isomerase: CB0940_09684.
Step 5: N-(5'-Phospho-D-1'-ribulosylformimino)-5-amino-1-(5''-phospho-D-ribosyl)-4-imidazolecarboxamide => D-erythro-1-(Imidazol-4-yl)glycerol 3-phosphate. N-(5'-Phospho-D-1'-ribulosylformimino)-5-amino-1-(5''-phospho-D-ribosyl)-4-imidazolecarboxamide + L-Glutamine <=> D-erythro-1-(Imidazol-4-yl)glycerol 3-phosphate + 1-(5'-Phosphoribosyl)-5-amino-4-imidazolecarboxamide + L-Glutamate (R04558, EC 4.3.2.10). Catalysed by imidazole glycerol-phosphate synthase: CB0940_10454.
Step 6: D-erythro-1-(Imidazol-4-yl)glycerol 3-phosphate => 3-(Imidazol-4-yl)-2-oxopropyl phosphate. D-erythro-1-(Imidazol-4-yl)glycerol 3-phosphate <=> 3-(Imidazol-4-yl)-2-oxopropyl phosphate + H2O (R03457, EC 4.2.1.19). Catalysed by imidazoleglycerol-phosphate dehydratase: CB0940_09379.
Step 7: 3-(Imidazol-4-yl)-2-oxopropyl phosphate => L-Histidinol phosphate. L-Histidinol phosphate + 2-Oxoglutarate <=> 3-(Imidazol-4-yl)-2-oxopropyl phosphate + L-Glutamate (R03243, EC 2.6.1.9). Catalysed by histidinol-phosphate aminotransferase: CB0940_11817.
Step 8: L-Histidinol phosphate => L-Histidinol. L-Histidinol phosphate + H2O <=> L-Histidinol + Orthophosphate (R03013, EC 3.1.3.15). Catalysed by histidinol-phosphatase (PHP family): CB0940_11250.
Step 9: L-Histidinol => L-Histidinal. L-Histidinol + NAD+ <=> L-Histidinal + NADH + H+ (R03012, EC 1.1.1.23). Catalysed by phosphoribosyl-ATP pyrophosphohydrolase / phosphoribosyl-AMP cyclohydrolase / histidinol dehydrogenase: CB0940_11685.
Step 10: L-Histidinal => L-Histidine. L-Histidinal + H2O + NAD+ <=> L-Histidine + NADH + H+ (R01163, EC 1.1.1.23). Catalysed by phosphoribosyl-ATP pyrophosphohydrolase / phosphoribosyl-AMP cyclohydrolase / histidinol dehydrogenase: CB0940_11685.

[Reaction sequence 3 (genes listed for only part of it)]
Step 1: L-Aspartate => 4-Phospho-L-aspartate. ATP + L-Aspartate <=> ADP + 4-Phospho-L-aspartate (R00480, EC 2.7.2.4). Catalysed by aspartate kinase: CB0940_09339.
Step 2: 4-Phospho-L-aspartate => L-Aspartate 4-semialdehyde. L-Aspartate 4-semialdehyde + Orthophosphate + NADP+ <=> 4-Phospho-L-aspartate + NADPH + H+ (R02291, EC 1.2.1.11). Catalysed by aspartate-semialdehyde dehydrogenase: CB0940_02250.
Step 3: L-Aspartate 4-semialdehyde => L-Homoserine. L-Homoserine + NAD+ <=> L-Aspartate 4-semialdehyde + NADH + H+ (R01773, EC 1.1.1.3). Catalysed by homoserine dehydrogenase: CB0940_05982. Alternatively: L-Homoserine + NADP+ <=> L-Aspartate 4-semialdehyde + NADPH + H+ (R01775, EC 1.1.1.3). Catalysed by homoserine dehydrogenase: CB0940_05982.
Step 4: L-Homoserine => O-Succinyl-L-homoserine. Succinyl-CoA + L-Homoserine <=> CoA + O-Succinyl-L-homoserine (R01777, EC 2.3.1.46). Catalysed by homoserine O-acetyltransferase/O-succinyltransferase: CB0940_08241.
Step 5: O-Succinyl-L-homoserine => L-Cystathionine. O-Succinyl-L-homoserine + L-Cysteine <=> L-Cystathionine + Succinate (R03260, EC 2.5.1.48). Catalysed by cystathionine gamma-synthase: CB0940_04460, CB0940_05601, CB0940_11996.
Step 6: From the product of step 3: L-Homoserine => O-Phospho-L-homoserine. Reaction R01771. No gene is listed for this step.
Step 7: O-Phospho-L-homoserine => L-Cystathionine. Reaction R13363. No gene is listed for this step.
Step 8: L-Cystathionine => L-Homocysteine. L-Cystathionine + H2O <=> L-Homocysteine + Ammonia + Pyruvate (R01286, EC 4.4.1.13). Catalysed by cysteine-S-conjugate beta-lyase: CB0940_04035.
Step 9: L-Homocysteine => L-Methionine. 5-Methyltetrahydropteroyltri-L-glutamate + L-Homocysteine <=> Tetrahydropteroyltri-L-glutamate + L-Methionine (R04405, EC 2.1.1.14). Catalysed by 5-methyltetrahydropteroyltriglutamate--homocysteine methyltransferase: CB0940_04831.

[Reaction sequence 4]
Step 1: Phosphoenolpyruvate + D-Erythrose 4-phosphate => 2-Dehydro-3-deoxy-D-arabino-heptonate 7-phosphate. Phosphoenolpyruvate + D-Erythrose 4-phosphate + H2O <=> 2-Dehydro-3-deoxy-D-arabino-heptonate 7-phosphate + Orthophosphate (R01826, EC 2.5.1.54). Catalysed by 3-deoxy-7-phosphoheptulonate synthase: CB0940_01459, CB0940_06542, CB0940_11047.
Step 2: 2-Dehydro-3-deoxy-D-arabino-heptonate 7-phosphate => 3-Dehydroquinate. 2-Dehydro-3-deoxy-D-arabino-heptonate 7-phosphate <=> 3-Dehydroquinate + Orthophosphate (R03083, EC 4.2.3.4). Catalysed by 3-dehydroquinate synthase: CB0940_02160; pentafunctional AROM polypeptide: CB0940_11809.
Step 3: 3-Dehydroquinate => 3-Dehydroshikimate. 3-Dehydroquinate <=> 3-Dehydroshikimate + H2O (R03084, EC 4.2.1.10). Catalysed by 3-dehydroquinate dehydratase I: CB0940_04990; 3-dehydroquinate dehydratase II: CB0940_06127; pentafunctional AROM polypeptide: CB0940_11809.
Step 4: 3-Dehydroshikimate => Shikimate. Shikimate + NADP+ <=> 3-Dehydroshikimate + NADPH + H+ (R02413, EC 1.1.1.25). Catalysed by pentafunctional AROM polypeptide: CB0940_11809.
Step 5: Shikimate => Shikimate 3-phosphate. ATP + Shikimate <=> ADP + Shikimate 3-phosphate (R02412, EC 2.7.1.71). Catalysed by pentafunctional AROM polypeptide: CB0940_11809.
Step 6: Shikimate 3-phosphate => 5-O-(1-Carboxyvinyl)-3-phosphoshikimate. Phosphoenolpyruvate + Shikimate 3-phosphate <=> Orthophosphate + 5-O-(1-Carboxyvinyl)-3-phosphoshikimate (R03460, EC 2.5.1.19). Catalysed by pentafunctional AROM polypeptide: CB0940_11809.
Step 7: 5-O-(1-Carboxyvinyl)-3-phosphoshikimate => Chorismate. 5-O-(1-Carboxyvinyl)-3-phosphoshikimate <=> Chorismate + Orthophosphate (R01714, EC 4.2.3.5). Catalysed by chorismate synthase: CB0940_05084.

[Reaction sequence 5]
Step 1: 2-Oxoglutarate + Acetyl-CoA => (R)-2-Hydroxybutane-1,2,4-tricarboxylate. Acetyl-CoA + H2O + 2-Oxoglutarate <=> (R)-2-Hydroxybutane-1,2,4-tricarboxylate + CoA (R00271, EC 2.3.3.14). Catalysed by homocitrate synthase: CB0940_11003.
Step 2: (R)-2-Hydroxybutane-1,2,4-tricarboxylate => (Z)-But-1-ene-1,2,4-tricarboxylate. (R)-2-Hydroxybutane-1,2,4-tricarboxylate <=> (Z)-But-1-ene-1,2,4-tricarboxylate + H2O (R03444, EC 4.2.1.-). Catalysed by homoaconitase: CB0940_05079.
Step 3: (Z)-But-1-ene-1,2,4-tricarboxylate => Homoisocitrate. Homoisocitrate <=> (Z)-But-1-ene-1,2,4-tricarboxylate + H2O (R04371, EC 4.2.1.36). Catalysed by homoaconitate hydratase: CB0940_03357.
Step 4: Homoisocitrate => 2-Oxoadipate. Homoisocitrate + NAD+ <=> 2-Oxoadipate + CO2 + NADH + H+ (R01934, EC 1.1.1.87). Catalysed by homoisocitrate dehydrogenase: CB0940_00163.
Step 5: 2-Oxoadipate <=> L-2-Aminoadipate. L-2-Aminoadipate + 2-Oxoglutarate <=> 2-Oxoadipate + L-Glutamate (R01939, EC 2.6.1.39). Catalysed by aromatic amino acid aminotransferase I / 2-aminoadipate transaminase: CB0940_04616.
Step 6: L-2-Aminoadipate => L-2-Aminoadipate adenylate. L-2-Aminoadipate + ATP <=> L-2-Aminoadipate adenylate + Diphosphate (R03098, EC 1.2.1.95). Catalysed by L-2-aminoadipate reductase: CB0940_06181.
Step 7: L-2-Aminoadipate adenylate => alpha-Aminoadipoyl-S-acyl enzyme. L-2-Aminoadipate adenylate + Holo-Lys2 <=> alpha-Aminoadipoyl-S-acyl enzyme + AMP (R04863, EC 1.2.1.95). Catalysed by L-2-aminoadipate reductase: CB0940_06181.
Step 8: alpha-Aminoadipoyl-S-acyl enzyme => L-2-Aminoadipate 6-semialdehyde. alpha-Aminoadipoyl-S-acyl enzyme + NADPH + H+ <=> L-2-Aminoadipate 6-semialdehyde + Holo-Lys2 + NADP+ (R04390, EC 1.2.1.95). Catalysed by L-2-aminoadipate reductase: CB0940_06181.
Step 9: L-2-Aminoadipate 6-semialdehyde => N6-(L-1,3-Dicarboxypropyl)-L-lysine. N6-(L-1,3-Dicarboxypropyl)-L-lysine + NADP+ + H2O <=> L-Glutamate + L-2-Aminoadipate 6-semialdehyde + NADPH + H+ (R02315, EC 1.5.1.10). Catalysed by saccharopine dehydrogenase (NADP+, L-glutamate forming): CB0940_06498.
Step 10: N6-(L-1,3-Dicarboxypropyl)-L-lysine => L-Lysine. N6-(L-1,3-Dicarboxypropyl)-L-lysine + NAD+ + H2O <=> L-Lysine + 2-Oxoglutarate + NADH + H+ (R00715, EC 1.5.1.7). Catalysed by saccharopine dehydrogenase (NAD+, L-lysine forming): CB0940_11237.

[Reaction sequence 6]
Step 1: Chorismate => Anthranilate. Chorismate + Ammonia <=> Anthranilate + Pyruvate + H2O (R00985, EC 4.1.3.27). Catalysed by anthranilate synthase component I: CB0940_00950; anthranilate synthase / indole-3-glycerol phosphate synthase / phosphoribosylanthranilate isomerase: CB0940_00870. Alternatively: Chorismate + L-Glutamine <=> Anthranilate + Pyruvate + L-Glutamate (R00986, EC 4.1.3.27). Catalysed by anthranilate synthase component I: CB0940_00950; anthranilate synthase / indole-3-glycerol phosphate synthase / phosphoribosylanthranilate isomerase: CB0940_00870.
Step 2: Anthranilate => N-(5-Phospho-D-ribosyl)anthranilate. N-(5-Phospho-D-ribosyl)anthranilate + Diphosphate <=> Anthranilate + 5-Phospho-alpha-D-ribose 1-diphosphate (R01073, EC 2.4.2.18). Catalysed by anthranilate phosphoribosyltransferase: CB0940_01798.
Step 3: N-(5-Phospho-D-ribosyl)anthranilate <=> 1-(2-Carboxyphenylamino)-1-deoxy-D-ribulose 5-phosphate (R03509, EC 5.3.1.24). Catalysed by anthranilate synthase / indole-3-glycerol phosphate synthase / phosphoribosylanthranilate isomerase: CB0940_00870.
Step 4: 1-(2-Carboxyphenylamino)-1-deoxy-D-ribulose 5-phosphate => Indoleglycerol phosphate. 1-(2-Carboxyphenylamino)-1-deoxy-D-ribulose 5-phosphate <=> Indoleglycerol phosphate + CO2 + H2O (R03508, EC 4.1.1.48). Catalysed by anthranilate synthase / indole-3-glycerol phosphate synthase / phosphoribosylanthranilate isomerase: CB0940_00870.
Step 5: Indoleglycerol phosphate => L-Tryptophan. L-Serine + Indoleglycerol phosphate <=> L-Tryptophan + D-Glyceraldehyde 3-phosphate + H2O (R02722, EC 4.2.1.20). Catalysed by tryptophan synthase: CB0940_00599.

[Reaction sequence 7]
Step 1: L-Glutamate => N-Acetyl-L-glutamate. Acetyl-CoA + L-Glutamate <=> CoA + N-Acetyl-L-glutamate (R00259, EC 2.3.1.1). Catalysed by amino-acid N-acetyltransferase: CB0940_04280; glutamate N-acetyltransferase / amino-acid N-acetyltransferase: CB0940_09758.
Step 2: N-Acetyl-L-glutamate => N-Acetyl-L-glutamate 5-phosphate. ATP + N-Acetyl-L-glutamate <=> ADP + N-Acetyl-L-glutamate 5-phosphate (R02649, EC 2.7.2.8). Catalysed by N-acetyl-gamma-glutamyl-phosphate reductase / acetylglutamate kinase: CB0940_00395.
Step 3: N-Acetyl-L-glutamate 5-phosphate => N-Acetyl-L-glutamate 5-semialdehyde. N-Acetyl-L-glutamate 5-semialdehyde + Orthophosphate + NADP+ <=> N-Acetyl-L-glutamate 5-phosphate + NADPH + H+ (R03443, EC 1.2.1.38). Catalysed by N-acetyl-gamma-glutamyl-phosphate reductase / acetylglutamate kinase: CB0940_00395.
Step 4: N-Acetyl-L-glutamate 5-semialdehyde => N-Acetylornithine. N-Acetylornithine + 2-Oxoglutarate <=> N-Acetyl-L-glutamate 5-semialdehyde + L-Glutamate (R02283, EC 2.6.1.11). Catalysed by acetylornithine aminotransferase: CB0940_00626.
Step 5: N-Acetylornithine => L-Ornithine. N-Acetylornithine + H2O <=> Acetate + L-Ornithine (R00669, EC 3.5.1.16). Catalysed by acetylornithine deacetylase: CB0940_11378. Alternatively: N-Acetylornithine + L-Glutamate <=> L-Ornithine + N-Acetyl-L-glutamate (R02282, EC 2.3.1.35). Catalysed by glutamate N-acetyltransferase / amino-acid N-acetyltransferase: CB0940_09758.

[Reaction sequence 8]
Step 1: Glycerone phosphate <=> D-Glyceraldehyde 3-phosphate. D-Glyceraldehyde 3-phosphate <=> Glycerone phosphate (R01015, EC 5.3.1.1). Catalysed by triosephosphate isomerase (TIM): CB0940_02559, CB0940_04343.
Step 2: D-Glyceraldehyde 3-phosphate <=> 3-Phospho-D-glyceroyl phosphate. D-Glyceraldehyde 3-phosphate + Orthophosphate + NAD+ <=> 3-Phospho-D-glyceroyl phosphate + NADH + H+ (R01061, EC 1.2.1.12). Catalysed by glyceraldehyde 3-phosphate dehydrogenase (phosphorylating): CB0940_02596.
Step 3: 3-Phospho-D-glyceroyl phosphate <=> 3-Phospho-D-glycerate. ATP + 3-Phospho-D-glycerate <=> ADP + 3-Phospho-D-glyceroyl phosphate (R01512, EC 2.7.2.3). Catalysed by phosphoglycerate kinase: CB0940_00745.
Step 4: 3-Phospho-D-glycerate <=> 2-Phospho-D-glycerate. 2-Phospho-D-glycerate <=> 3-Phospho-D-glycerate (R01518, EC 5.4.2.11, 5.4.2.12). Catalysed by 2,3-bisphosphoglycerate-dependent phosphoglycerate mutase: CB0940_05705; 2,3-bisphosphoglycerate-independent phosphoglycerate mutase: CB0940_09610.
Step 5: 2-Phospho-D-glycerate <=> Phosphoenolpyruvate. 2-Phospho-D-glycerate <=> Phosphoenolpyruvate + H2O (R00658, EC 4.2.1.11). Catalysed by enolase 1/2/3: CB0940_11203.
Step 6: Phosphoenolpyruvate => Pyruvate. ATP + Pyruvate <=> ADP + Phosphoenolpyruvate (R00200, EC 2.7.1.40). Catalysed by pyruvate kinase: CB0940_01879.

[Reaction sequence 9]
Step 1: D-Fructose 6-phosphate + D-Glyceraldehyde 3-phosphate <=> D-Erythrose 4-phosphate + D-Xylulose 5-phosphate (R01067, EC 2.2.1.1). Catalysed by transketolase: CB0940_00601.
Step 2: D-Erythrose 4-phosphate + D-Fructose 6-phosphate <=> Sedoheptulose 7-phosphate + D-Glyceraldehyde 3-phosphate. Sedoheptulose 7-phosphate + D-Glyceraldehyde 3-phosphate <=> D-Erythrose 4-phosphate + D-Fructose 6-phosphate (R08575, EC 2.2.1.2). Catalysed by transaldolase: CB0940_08665, CB0940_11115.
Step 3: Sedoheptulose 7-phosphate + D-Glyceraldehyde 3-phosphate <=> D-Ribose 5-phosphate + D-Xylulose 5-phosphate (R01641, EC 2.2.1.1). Catalysed by transketolase: CB0940_00601.
Step 4: D-Xylulose 5-phosphate <=> D-Ribulose 5-phosphate. D-Ribulose 5-phosphate <=> D-Xylulose 5-phosphate (R01529, EC 5.1.3.1). Catalysed by ribulose-phosphate 3-epimerase: CB0940_00578.
Step 5: D-Ribulose 5-phosphate <=> D-Ribose 5-phosphate. D-Ribose 5-phosphate <=> D-Ribulose 5-phosphate (R01056, EC 5.3.1.6). Catalysed by ribose 5-phosphate isomerase A: CB0940_07237; ribose 5-phosphate isomerase B: CB0940_04246.

[Reaction sequence 10]
Step 1: Oxaloacetate + Acetyl-CoA => Citrate. Citrate + CoA <=> Acetyl-CoA + H2O + Oxaloacetate (R00351, EC 2.3.3.1). Catalysed by citrate synthase: CB0940_02618.
Step 2: Citrate => Isocitrate. Citrate <=> cis-Aconitate + H2O (R01325, EC 4.2.1.3). Catalysed by aconitate hydratase: CB0940_05402, CB0940_10195. Then: Isocitrate <=> cis-Aconitate + H2O (R01900, EC 4.2.1.3). Catalysed by aconitate hydratase: CB0940_05402, CB0940_10195. Alternatively: Citrate <=> Isocitrate (R01324, EC 4.2.1.3). Catalysed by aconitate hydratase: CB0940_05402, CB0940_10195.
Step 3: Isocitrate => 2-Oxoglutarate. Isocitrate + NADP+ <=> Oxalosuccinate + NADPH + H+ (R01899, EC 1.1.1.42). Catalysed by isocitrate dehydrogenase: CB0940_11615. Then: Oxalosuccinate <=> 2-Oxoglutarate + CO2 (R00268, EC 1.1.1.42). Catalysed by isocitrate dehydrogenase: CB0940_11615. Alternatively: Isocitrate + NADP+ <=> 2-Oxoglutarate + CO2 + NADPH + H+ (R00267, EC 1.1.1.42). Catalysed by isocitrate dehydrogenase: CB0940_11615. Alternatively: Isocitrate + NAD+ <=> 2-Oxoglutarate + CO2 + NADH + H+ (R00709, EC 1.1.1.41). Catalysed by isocitrate dehydrogenase (NAD+): CB0940_03185, CB0940_11218.

[Reaction sequence 11]
Step 1: 3-Phospho-D-glycerate <=> 3-Phosphonooxypyruvate. 3-Phospho-D-glycerate + NAD+ <=> 3-Phosphonooxypyruvate + NADH + H+ (R01513, EC 1.1.1.95). Catalysed by D-3-phosphoglycerate dehydrogenase / 2-oxoglutarate reductase: CB0940_09348.
Step 2: 3-Phosphonooxypyruvate <=> O-Phospho-L-serine. O-Phospho-L-serine + 2-Oxoglutarate <=> 3-Phosphonooxypyruvate + L-Glutamate (R04173, EC 2.6.1.52). Catalysed by phosphoserine aminotransferase: CB0940_03358.
Step 3: O-Phospho-L-serine => L-Serine. O-Phospho-L-serine + H2O <=> L-Serine + Orthophosphate (R00582, EC 3.1.3.3). Catalysed by phosphoserine phosphatase: CB0940_05481.

[Reaction sequence 12]
Step 1: Chorismate <=> Prephenate (R01715, EC 5.4.99.5). Catalysed by chorismate mutase: CB0940_07288.
Step 2: Prephenate => Phenylpyruvate. Prephenate <=> Phenylpyruvate + H2O + CO2 (R01373, EC 4.2.1.51). Catalysed by prephenate dehydratase: CB0940_09880.
Step 3: Phenylpyruvate => L-Phenylalanine. L-Phenylalanine + 2-Oxoglutarate <=> Phenylpyruvate + L-Glutamate (R00694, EC 2.6.1.1, 2.6.1.5, 2.6.1.57, 2.6.1.9). Catalysed by histidinol-phosphate aminotransferase: CB0940_11817; aromatic amino acid aminotransferase I / 2-aminoadipate transaminase: CB0940_04616; aspartate aminotransferase, cytoplasmic: CB0940_04365, CB0940_11836, CB0940_11998; aspartate aminotransferase, mitochondrial: CB0940_00310.

[Reaction sequence 13]
Step 1: Chorismate => Prephenate. Reaction R01715 (CB0940_07288), as in step 1 of reaction sequence 12.
Step 2: Prephenate => 3-(4-Hydroxyphenyl)pyruvate. Prephenate + NADP+ <=> 3-(4-Hydroxyphenyl)pyruvate + CO2 + NADPH + H+ (R01730, EC 1.3.1.13). Catalysed by prephenate dehydrogenase (NADP+): CB0940_06317.
Step 3: 3-(4-Hydroxyphenyl)pyruvate => L-Tyrosine. L-Tyrosine + 2-Oxoglutarate <=> 3-(4-Hydroxyphenyl)pyruvate + L-Glutamate (R00734, EC 2.6.1.1, 2.6.1.5, 2.6.1.57, 2.6.1.9). Catalysed by histidinol-phosphate aminotransferase: CB0940_11817; aromatic amino acid aminotransferase I / 2-aminoadipate transaminase: CB0940_04616; aspartate aminotransferase, cytoplasmic: CB0940_04365, CB0940_11836, CB0940_11998; aspartate aminotransferase, mitochondrial: CB0940_00310.

[Reaction sequence 14]
Step 1: L-Glutamate => L-Glutamyl 5-phosphate. ATP + L-Glutamate <=> ADP + L-Glutamyl 5-phosphate (R00239, EC 2.7.2.11). Catalysed by glutamate 5-kinase: CB0940_04106.
Step 2: L-Glutamyl 5-phosphate => L-Glutamate 5-semialdehyde. L-Glutamate 5-semialdehyde + Orthophosphate + NADP+ <=> L-Glutamyl 5-phosphate + NADPH + H+ (R03313, EC 1.2.1.41). Catalysed by glutamate-5-semialdehyde dehydrogenase: CB0940_10205.
Step 3: L-Glutamate 5-semialdehyde => (S)-1-Pyrroline-5-carboxylate. L-Glutamate 5-semialdehyde <=> (S)-1-Pyrroline-5-carboxylate + H2O (R03314). Non-enzymatic.
Step 4: (S)-1-Pyrroline-5-carboxylate => L-Proline. L-Proline + NADP+ <=> (S)-1-Pyrroline-5-carboxylate + NADPH + H+ (R01251, EC 1.5.1.2). Catalysed by pyrroline-5-carboxylate reductase: CB0940_08224, CB0940_08242, CB0940_09561, CB0940_10119.

[Reaction sequence 15]
Step 1: Carbamoyl phosphate + L-Ornithine => L-Citrulline. Carbamoyl phosphate + L-Ornithine <=> Orthophosphate + L-Citrulline (R01398, EC 2.1.3.3). Catalysed by ornithine carbamoyltransferase: CB0940_04903.
Step 2: L-Citrulline + L-Aspartate => N-(L-Arginino)succinate. ATP + L-Citrulline + L-Aspartate <=> AMP + Diphosphate + N-(L-Arginino)succinate (R01954, EC 6.3.4.5). Catalysed by argininosuccinate synthase: CB0940_06555.
Step 3: N-(L-Arginino)succinate => L-Arginine + Fumarate. N-(L-Arginino)succinate <=> Fumarate + L-Arginine (R01086, EC 4.3.2.1). Catalysed by argininosuccinate lyase: CB0940_05162.

[Reaction sequence 16]
Step 1: L-Serine + L-Homocysteine => L-Cystathionine. L-Serine + L-Homocysteine <=> L-Cystathionine + H2O (R01290, EC 4.2.1.22). Catalysed by cystathionine beta-synthase: CB0940_04275.
Step 2: L-Cystathionine => L-Cysteine. L-Cystathionine + H2O <=> L-Cysteine + Ammonia + 2-Oxobutanoate (R01001, EC 4.4.1.1). Catalysed by cystathionine gamma-lyase: CB0940_00617.

[Reaction sequence 17 (genes listed for only part of it)]
Step 1: D-Ribulose 5-phosphate + Formaldehyde <=> D-arabino-Hex-3-ulose 6-phosphate. Reaction R05338. No gene is listed for this step.
Step 2: D-arabino-Hex-3-ulose 6-phosphate <=> D-Fructose 6-phosphate. Reaction R05339. No gene is listed for this step.
Step 3: D-Fructose 6-phosphate <=> D-Fructose 1,6-bisphosphate. ATP + D-Fructose 6-phosphate <=> ADP + D-Fructose 1,6-bisphosphate (R00756, EC 2.7.1.11). Catalysed by 6-phosphofructokinase 1: CB0940_06200.
Step 4: D-Fructose 1,6-bisphosphate <=> D-Glyceraldehyde 3-phosphate. D-Fructose 1,6-bisphosphate <=> Glycerone phosphate + D-Glyceraldehyde 3-phosphate (R01068, EC 4.1.2.13). Catalysed by fructose-bisphosphate aldolase, class II: CB0940_01333, CB0940_03374, CB0940_08327.

[Further reactions]
  L-Aspartate 4-semialdehyde => (2S,4S)-4-Hydroxy-2,3,4,5-tetrahydrodipicolinate. L-Aspartate 4-semialdehyde + Pyruvate <=> (2S,4S)-4-Hydroxy-2,3,4,5-tetrahydrodipicolinate + H2O (R10147, EC 4.3.3.7). Catalysed by 4-hydroxy-tetrahydrodipicolinate synthase: CB0940_03563.
  N-Acetyl-L-citrulline => L-Citrulline. N-Acetyl-L-citrulline + H2O <=> Acetate + L-Citrulline (R09107, EC 3.5.1.16). Catalysed by acetylornithine deacetylase: CB0940_11378.
  L-Threonine => 2-Oxobutanoate. L-Threonine <=> 2-Oxobutanoate + Ammonia (R00996, EC 4.3.1.19). Catalysed by threonine dehydratase: CB0940_01586, CB0940_07893; L-serine/L-threonine ammonia-lyase: CB0940_08559, CB0940_11577.
  L-Methionine => S-Adenosyl-L-methionine. Orthophosphate + Diphosphate + S-Adenosyl-L-methionine <=> ATP + L-Methionine + H2O (R00177, EC 2.5.1.6). Catalysed by S-adenosylmethionine synthetase: CB0940_10678.
  L-Arginine => L-Ornithine + Urea. L-Arginine + H2O <=> L-Ornithine + Urea (R00551, EC 3.5.3.1). Catalysed by arginase: CB0940_10348.
  O-Phospho-L-homoserine => L-Threonine. O-Phospho-L-homoserine + H2O <=> L-Threonine + Orthophosphate (R01466, EC 4.2.3.1). Catalysed by threonine synthase: CB0940_07169.
  D-erythro-3-Methylmalate => 2-Oxobutanoate. 2-Oxobutanoate + CO2 + NADH + H+ <=> D-erythro-3-Methylmalate + NAD+ (R00994, EC 1.1.1.85). Catalysed by 3-isopropylmalate dehydrogenase: CB0940_02874, CB0940_11761.
  L-Arogenate => L-Phenylalanine. L-Arogenate <=> L-Phenylalanine + H2O + CO2 (R00691, EC 4.2.1.51). Catalysed by prephenate dehydratase: CB0940_09880.
  O-Acetyl-L-serine + Hydrogen sulfide => L-Cysteine. O-Acetyl-L-serine + Hydrogen sulfide <=> L-Cysteine + Acetate (R00897, EC 2.5.1.47). Catalysed by cysteine synthase: CB0940_04624, CB0940_09151; O-acetylhomoserine/O-acetylserine sulfhydrylase: CB0940_02649.
  D-Ribose 5-phosphate => 5-Phospho-alpha-D-ribose 1-diphosphate. ATP + D-Ribose 5-phosphate <=> AMP + 5-Phospho-alpha-D-ribose 1-diphosphate (R01049, EC 2.7.6.1). Catalysed by ribose-phosphate pyrophosphokinase: CB0940_01928, CB0940_03614, CB0940_06865.
  3-Methyl-2-oxobutanoic acid => alpha-Isopropylmalate. alpha-Isopropylmalate + CoA <=> Acetyl-CoA + 3-Methyl-2-oxobutanoic acid + H2O (R01213, EC 2.3.3.13). Catalysed by 2-isopropylmalate synthase: CB0940_02416.
  alpha-Isopropylmalate => (2R,3S)-3-Isopropylmalate. (2R,3S)-3-Isopropylmalate <=> alpha-Isopropylmalate (R10170, EC 4.2.1.33). Catalysed by 3-isopropylmalate dehydratase: CB0940_04244.
  (2R,3S)-3-Isopropylmalate => 4-Methyl-2-oxopentanoate. (2R,3S)-3-Isopropylmalate + NAD+ <=> 4-Methyl-2-oxopentanoate + CO2 + NADH + H+ (R10052, EC 1.1.1.85). Catalysed by 3-isopropylmalate dehydrogenase: CB0940_02874, CB0940_11761.
  L-Aspartate <=> Oxaloacetate. L-Aspartate + 2-Oxoglutarate <=> Oxaloacetate + L-Glutamate (R00355, EC 2.6.1.1). Catalysed by aspartate aminotransferase, cytoplasmic: CB0940_04365, CB0940_11836, CB0940_11998; aspartate aminotransferase, mitochondrial: CB0940_00310.
  L-Aspartate => L-Asparagine. ATP + L-Aspartate + L-Glutamine + H2O <=> AMP + Diphosphate + L-Asparagine + L-Glutamate (R00578, EC 6.3.5.4). Catalysed by asparagine synthase (glutamine-hydrolysing): CB0940_04555, CB0940_05319, CB0940_05331.
  L-Glutamate => L-Glutamine. ATP + L-Glutamate + Ammonia <=> ADP + Orthophosphate + L-Glutamine (R00253, EC 6.3.1.2). Catalysed by glutamine synthetase: CB0940_00923, CB0940_07871.
  L-Threonine <=> Glycine. L-Threonine <=> Glycine + Acetaldehyde (R00751, EC 4.1.2.48). Catalysed by threonine aldolase: CB0940_01157, CB0940_03457.
  Glycine <=> L-Serine. 5,10-Methylenetetrahydrofolate + Glycine + H2O <=> Tetrahydrofolate + L-Serine (R00945, EC 2.1.2.1). Catalysed by glycine hydroxymethyltransferase: CB0940_05682, CB0940_10677.
  L-Serine => Pyruvate. L-Serine <=> Pyruvate + Ammonia (R00220, EC 4.3.1.17, 4.3.1.19). Catalysed by threonine dehydratase: CB0940_01586, CB0940_07893; L-serine/L-threonine ammonia-lyase: CB0940_08559, CB0940_11577.
  L-2-Aminoadipate => L-2-Aminoadipate 6-semialdehyde. L-2-Aminoadipate 6-semialdehyde + NADP+ + AMP + Diphosphate <=> L-2-Aminoadipate + NADPH + H+ + ATP (R11679, EC 1.2.1.95). Catalysed by L-2-aminoadipate reductase: CB0940_06181.
  2-Oxoglutarate <=> L-Glutamate. L-Alanine + 2-Oxoglutarate <=> Pyruvate + L-Glutamate (R00258, EC 2.6.1.2). Catalysed by alanine transaminase: CB0940_01441.
  (S)-1-Pyrroline-5-carboxylate => L-Proline. L-Proline + NAD+ <=> (S)-1-Pyrroline-5-carboxylate + NADH + H+ (R01248, EC 1.5.1.2). Catalysed by pyrroline-5-carboxylate reductase: CB0940_08224, CB0940_08242, CB0940_09561, CB0940_10119.
  O-Phospho-L-serine => L-Cysteine. O-Phospho-L-serine + Hydrogen sulfide <=> L-Cysteine + Orthophosphate (R07274, EC 2.5.1.47). Catalysed by cysteine synthase: CB0940_04624, CB0940_09151.
  L-Histidinol => L-Histidine. L-Histidinol + 2 NAD+ + H2O <=> L-Histidine + 2 NADH + 2 H+ (R01158, EC 1.1.1.23). Catalysed by phosphoribosyl-ATP pyrophosphohydrolase / phosphoribosyl-AMP cyclohydrolase / histidinol dehydrogenase: CB0940_11685.
  L-Leucine <=> 4-Methyl-2-oxopentanoate. L-Leucine + 2-Oxoglutarate <=> 4-Methyl-2-oxopentanoate + L-Glutamate (R01090, EC 2.6.1.42). Catalysed by branched-chain amino acid aminotransferase: CB0940_01472, CB0940_04892, CB0940_11543, CB0940_11781.

[Other genes on the map]
  CB0940_03694: putative glutamate synthase [NADPH] [K00264; EC 1.4.1.14]

This pathway is Biosynthesis of amino acids - Cercospora beticola.
KEGG pathway cbet01230
Class: Pathway map

This map presents a modular architecture of the biosynthesis pathways of twenty amino acids, which may be viewed as consisting of the core part and its extensions. The core part is the KEGG module for conversion of three-carbon compounds from glyceraldehyde-3P to pyruvate, together with the pathways around serine and glycine. This KEGG module is the most conserved one in the KEGG MODULE database and is found in almost all the completely sequenced genomes. The extensions are the pathways containing the reaction modules RM001, RM033, RM032, and RM002 for biosynthesis of branched-chain amino acids (left) and basic amino acids (bottom), and the pathways for biosynthesis of histidine and aromatic amino acids (top right). It is interesting to note that the so-called essential amino acids that cannot be synthesized in human and other organisms generally appear in these extensions. Furthermore, the bottom extension of basic amino acids appears to be most divergent containing multiple pathways for lysine biosynthesis and multiple gene sets for arginine biosynthesis.

[Modules complete in this genome]
  Valine/isoleucine biosynthesis, pyruvate => valine / 2-oxobutanoate => isoleucine (M00019)
  Serine biosynthesis, glycerate-3P => serine (M00020)
  Shikimate pathway, phosphoenolpyruvate + erythrose-4P => chorismate (M00022)
  Tryptophan biosynthesis, chorismate => tryptophan (M00023)
  Phenylalanine biosynthesis, chorismate => phenylpyruvate => phenylalanine (M00024)
  Tyrosine biosynthesis, chorismate => HPP => tyrosine (M00025)
  Histidine biosynthesis, PRPP => histidine (M00026)
  Ornithine biosynthesis, glutamate => ornithine (M00028)
  Lysine biosynthesis, AAA pathway, 2-oxoglutarate => 2-aminoadipate => lysine (M00030)
  Cysteine biosynthesis, homocysteine + serine => cysteine (M00338)
  Citrate cycle, first carbon oxidation, oxaloacetate => 2-oxoglutarate (M00010)
  Glycolysis, core module involving three-carbon compounds (M00002)
  PRPP biosynthesis, ribose-5P => PRPP (M00005)
  Lysine biosynthesis, 2-oxoglutarate => 2-oxoadipate (M00433)
  Pentose phosphate pathway, non-oxidative phase, fructose-6P => ribose-5P (M00007)
  Proline biosynthesis, glutamate => proline (M00015)
  Methionine biosynthesis, aspartate => homoserine => methionine (M00017)
  Isoleucine biosynthesis, threonine => 2-oxobutanoate => isoleucine (M00570)
  Leucine biosynthesis, 2-oxoisovalerate => 2-oxoisocaproate (M00432)
  Arginine biosynthesis, ornithine => arginine (M00844)
